Reactions with no subsystem in an organism or community that the file does not name (part 1 of 2)
Subsystem of D. longicatena H1 (complicatedZ/CGP), a genome-scale metabolic model of an organism or community that the file does not name. It holds 201 reactions and 194 genes.

reaction | equation | compartment | EC | gene rule | PMID
rxn05250_c0: FACOAL160(ISO) | ATP + CoA + fa6 -> PPi + AMP + fa6coa | cytosol | 6.2.1.3 | AJKBPMOI_01428 | -
rxn12637_c0: aminopeptidase | H2O + gly-asp-L <-> Glycine + L-Aspartate | cytosol | 3.4.13.18 | AJKBPMOI_02161 or AJKBPMOI_00081 or AJKBPMOI_02961 or AJKBPMOI_02257 | -
rxn12846_c0: Gly-Phe aminopeptidase | H2O + Gly-Phe <-> Glycine + L-Phenylalanine | cytosol | 3.4.11.2 | AJKBPMOI_02161 or AJKBPMOI_00081 or AJKBPMOI_02961 or AJKBPMOI_02257 | -
rxn12641_c0: aminopeptidase | H2O + L-alanylglycine <-> Glycine + L-Alanine | cytosol | 3.4.13.18 | AJKBPMOI_02161 or AJKBPMOI_00081 or AJKBPMOI_02961 or AJKBPMOI_02257 | -
rxn12847_c0: Gly-Try aminopeptidase | H2O + Gly-Tyr <-> Glycine + L-Tyrosine | cytosol | 3.4.11.2 | AJKBPMOI_02161 or AJKBPMOI_00081 or AJKBPMOI_02961 or AJKBPMOI_02257 | -
rxn12646_c0: aminopeptidase | H2O + Gly-Gln <-> Glycine + L-Glutamine | cytosol | 3.4.13.18 | AJKBPMOI_02161 or AJKBPMOI_00081 or AJKBPMOI_02961 or AJKBPMOI_02257 | -
rxn12844_c0: Gly-Cys aminopeptidase | H2O + Gly-Cys <-> Glycine + L-Cysteine | cytosol | 3.4.11.2 | AJKBPMOI_02161 or AJKBPMOI_00081 or AJKBPMOI_02961 or AJKBPMOI_02257 | -
rxn12634_c0: methionyl aminopeptidase | H2O + gly-glu-L <-> L-Glutamate + Glycine | cytosol | - | AJKBPMOI_02161 or AJKBPMOI_00081 or AJKBPMOI_02961 or AJKBPMOI_02257 | -
rxn01210_c0: 10-Formyltetrahydrofolate:L-glutamate ligase (ADP-forming) | ATP + L-Glutamate + 10-Formyltetrahydrofolate -> ADP + Phosphate + H+ + 10-Formyl-THF-L-glutamate | cytosol | 6.3.2.12, 6.3.2.17 | (AJKBPMOI_00002 or AJKBPMOI_00190) and (AJKBPMOI_00002 or AJKBPMOI_00190) | -
rxn12640_c0: methionyl aminopeptidase | H2O + ala-L-glu-L <-> L-Glutamate + L-Alanine | cytosol | - | AJKBPMOI_02161 or AJKBPMOI_00081 or AJKBPMOI_02961 or AJKBPMOI_02257 | -
rxn05296_c0: Protein synthesis (B. subtilis) | 0.493258 L-Glutamate + 0.773571 Glycine + 0.505647 L-Alanine + 0.611733 L-Lysine + 0.280313 L-Aspartate + 0.365491 L-Arginine + 0.493258 L-Glutamine + 0.409629 L-Serine + 0.214494 L-Methionine + 0.102988 L-Tryptophan + 0.332968 L-Phenylalanine + 0.209848 L-Tyrosine + 0.107634 L-Cysteine + 0.656645 L-Leucine + 0.154869 L-Histidine + 0.304318 L-Proline + 0.280313 L-Asparagine + 0.581533 L-Valine + 0.353101 L-Threonine + 0.511068 L-Isoleucine <-> Protein + 7.74268 H2O | cytosol | - | AJKBPMOI_02187 or AJKBPMOI_02967 or AJKBPMOI_00045 or (AJKBPMOI_01503 and AJKBPMOI_02762 and AJKBPMOI_03015 and AJKBPMOI_02848 and AJKBPMOI_00844 and AJKBPMOI_00050 and AJKBPMOI_02238 and AJKBPMOI_01122 and AJKBPMOI_02253 and AJKBPMOI_02251 and AJKBPMOI_01407 and AJKBPMOI_01052 and AJKBPMOI_02248 and AJKBPMOI_00881 and AJKBPMOI_00866 and AJKBPMOI_02260 and AJKBPMOI_00601 and (AJKBPMOI_00495 or AJKBPMOI_01502) and AJKBPMOI_02242 and AJKBPMOI_01223 and AJKBPMOI_00880 and AJKBPMOI_02239 and AJKBPMOI_02234 and AJKBPMOI_00498 and AJKBPMOI_00600 and AJKBPMOI_02235 and AJKBPMOI_00188 and AJKBPMOI_00596 and AJKBPMOI_01474 and AJKBPMOI_02245 and AJKBPMOI_00499 and AJKBPMOI_02460 and AJKBPMOI_02820 and AJKBPMOI_00533 and AJKBPMOI_02237 and AJKBPMOI_00497 and AJKBPMOI_02247 and AJKBPMOI_02572 and AJKBPMOI_02254 and AJKBPMOI_00909 and AJKBPMOI_02236 and AJKBPMOI_01740 and AJKBPMOI_01051 and AJKBPMOI_02241 and AJKBPMOI_00575 and AJKBPMOI_01007 and AJKBPMOI_02244 and AJKBPMOI_00905 and AJKBPMOI_00046 and AJKBPMOI_02250 and AJKBPMOI_02991 and AJKBPMOI_02249 and AJKBPMOI_02850 and AJKBPMOI_00092 and AJKBPMOI_01780 and AJKBPMOI_01022 and AJKBPMOI_02252 and AJKBPMOI_02264 and AJKBPMOI_02262 and AJKBPMOI_01305 and AJKBPMOI_00749 and AJKBPMOI_00970 and AJKBPMOI_00091 and AJKBPMOI_01781 and AJKBPMOI_02261 and AJKBPMOI_02240 and AJKBPMOI_02472 and AJKBPMOI_02243 and AJKBPMOI_01120 and AJKBPMOI_02246) or AJKBPMOI_00051 | -
bio1: GramPositiveBiomass | 0.026 DNA + 0.5284 Protein + 0.0655 mRNA + 0.00719123 CoA + 0.00719123 ACP + 0.00719123 NAD + 0.00719123 NADP + 0.00719123 K+ + 0.00719123 Mg + 0.00719123 fe3 + 0.00719123 Ca2+ + 0.00719123 Cl- + 0.00719123 Co2+ + 0.00719123 Cu2+ + 0.00719123 FAD + 0.00719123 Fe2+ + 0.00719123 Mn2+ + 0.00719123 Sulfate + 0.00719123 Zn2+ + 0.00719123 Pyridoxal phosphate + 0.00719123 Riboflavin + 0.00719123 S-Adenosyl-L-methionine + 0.00719123 10-Formyltetrahydrofolate + 0.00719123 Tetrahydrofolate + 0.00719123 5-Methyltetrahydrofolate + 0.00719123 GSH + 0.00719123 Heme + 0.00719123 Siroheme + 0.00719123 Spermidine + 0.00719123 Putrescine + 0.00719123 TPP + 0.00719123 Ubiquinone-8 + 0.00719123 2-Demethylmenaquinone 8 + 0.00719123 Menaquinone 8 + 0.00719123 Calomide + 0.00719123 BIOT + 0.00719123 UDP-N-acetylglucosamine + 0.00719123 FMN + 0.0250821 Stearoylcardiolipin (B. subtilis) + 0.0250821 Phosphatidylglycerol dioctadecanoyl + 0.0250821 phosphatidylethanolamine dioctadecanoyl + 0.00309376 Stearoyllipoteichoic acid (n=24), linked, unsubstituted + 0.00309376 Stearoyllipoteichoic acid (n=24), linked, glucose substituted + 0.00309376 Stearoyllipoteichoic acid (n=24), linked, N-acetyl-D-glucosamine + 0.00309376 Stearoyllipoteichoic acid (n=24), linked, D-alanine substituted + 0.00309376 glycerol teichoic acid (n=45), linked, unsubstituted + 0.00309376 glycerol teichoic acid (n=45), linked, D-ala substituted + 0.00309376 glycerol teichoic acid (n=45), linked, glucose substituted + 0.00309376 tcam + 0.00309376 Bactoprenyl diphosphate + 0.00309376 Peptidoglycan polymer (n subunits) + 41.257 ATP + 41.257 H+ -> 0.00719123 apo-ACP + 41.2498 Phosphate + 0.00719123 Dimethylbenzimidazole + 0.00719123 Cobinamide + 0.012375 Peptidoglycan polymer (n-1 subunits) + 41.257 H2O + 41.257 ADP + Biomass | cytosol | - | - | -
rxn10195_c0: Teichoic acid (glucose substituted) export | Prenol-45n teichoic acid-glucose substituted + Peptidoglycan polymer (n-1 subunits) <-> H+ + Undecaprenylphosphate + glycerol teichoic acid (n=45), linked, glucose substituted | cytosol | 3.6.3.40 | AJKBPMOI_00817 or AJKBPMOI_01621 | -
rxn10194_c0: Teichoic acid (unsubstituted) export | Prenol-45n teichoic acid + Peptidoglycan polymer (n-1 subunits) <-> H+ + Undecaprenylphosphate + glycerol teichoic acid (n=45), linked, unsubstituted | cytosol | 3.6.3.40 | AJKBPMOI_00817 or AJKBPMOI_01621 | -
rxn10196_c0: Teichoic acid (D-alanine substituted) export | Prenol-45n teichoic acid-alanine substituted + Peptidoglycan polymer (n-1 subunits) <-> H+ + Undecaprenylphosphate + glycerol teichoic acid (n=45), linked, D-ala substituted | cytosol | 3.6.3.40 | AJKBPMOI_00817 or AJKBPMOI_01621 | -
rxn10199_c0: Peptidoglycan subunit synthesis | Undecaprenyl-diphospho-N-acetylmuramoyl--N-acetylglucosamine-L-ala-D-glu-meso-2-6-diaminopimeloyl-D-ala-D-ala + Peptidoglycan polymer (n-1 subunits) <-> Bactoprenyl diphosphate + Peptidoglycan polymer (n subunits) | cytosol | - | AJKBPMOI_01727 | -
rxn12644_c0: methionyl aminopeptidase | H2O + ala-L-Thr-L <-> L-Alanine + L-Threonine | cytosol | - | AJKBPMOI_02161 or AJKBPMOI_00081 or AJKBPMOI_02961 or AJKBPMOI_02257 | -
rxn12639_c0: aminopeptidase | H2O + Ala-Gln <-> L-Alanine + L-Glutamine | cytosol | 3.4.13.18 | AJKBPMOI_02161 or AJKBPMOI_00081 or AJKBPMOI_02961 or AJKBPMOI_02257 | -
rxn12633_c0: aminopeptidase | H2O + ala-L-asp-L <-> L-Alanine + L-Aspartate | cytosol | 3.4.13.18 | AJKBPMOI_02161 or AJKBPMOI_00081 or AJKBPMOI_02961 or AJKBPMOI_02257 | -
rxn12642_c0: aminopeptidase | H2O + Ala-His <-> L-Alanine + L-Histidine | cytosol | 3.4.13.18 | AJKBPMOI_02161 or AJKBPMOI_00081 or AJKBPMOI_02961 or AJKBPMOI_02257 | -
rxn12636_c0: methionyl aminopeptidase | H2O + H+ + met-L-ala-L <-> L-Alanine + L-Methionine | cytosol | - | AJKBPMOI_02161 or AJKBPMOI_00081 or AJKBPMOI_02961 or AJKBPMOI_02257 | -
rxn12635_c0: aminopeptidase | H2O + Gly-Met <-> Glycine + L-Methionine | cytosol | 3.4.13.18 | AJKBPMOI_02161 or AJKBPMOI_00081 or AJKBPMOI_02961 or AJKBPMOI_02257 | -
rxn12845_c0: Gly-Leu aminopeptidase | H2O + Gly-Leu <-> Glycine + L-Leucine | cytosol | 3.4.11.2 | AJKBPMOI_02161 or AJKBPMOI_00081 or AJKBPMOI_02961 or AJKBPMOI_02257 | -
rxn12645_c0: methionyl aminopeptidase | H2O + gly-asn-L <-> Glycine + L-Asparagine | cytosol | - | AJKBPMOI_02161 or AJKBPMOI_00081 or AJKBPMOI_02961 or AJKBPMOI_02257 | -
rxn01816_c0: O-Succinyl-L-homoserine succinate-lyase (adding cysteine) | Succinate + H+ + Cystathionine <-> L-Cysteine + O-Succinyl-L-homoserine | cytosol | 2.5.1.48 | AJKBPMOI_00344 | -
rxn08807_c0: Lysophospholipase L1 (2-acylglycerophosphoethanolamine, n-C16:1) (periplasm) | H2O + 1-Acyl-sn-glycero-3-phosphoethanolamine hexadec-9-enoyl <-> H+ + Glycerophosphoethanolamine + hexadecenoate | cytosol | 3.1.1.5 | AJKBPMOI_02999 or AJKBPMOI_02112 | -
rxn08838_c0: Lysophospholipase L2 (2-acylglycerophosphoethanolamine, n-C12:0) | H2O + 2-Acyl-sn-glycero-3-phosphoethanolamine dodecanoyl <-> H+ + Glycerophosphoethanolamine + ddca | cytosol | 3.1.1.5 | AJKBPMOI_02999 or AJKBPMOI_02112 | -
rxn08809_c0: Lysophospholipase L1 (2-acylglycerophosphoethanolamine, n-C18:1) (periplasm) | H2O + L-2-Lysophosphatidylethanolamine <-> H+ + Glycerophosphoethanolamine + octadecenoate | cytosol | 3.1.1.5 | AJKBPMOI_02999 or AJKBPMOI_02112 | -
rxn08841_c0: Lysophospholipase L2 (2-acylglycerophosphoethanolamine, n-C16:0) | H2O + 2-Acyl-sn-glycero-3-phosphoethanolamine (n-C16:0) <-> H+ + Palmitate + Glycerophosphoethanolamine | cytosol | 3.1.1.5 | AJKBPMOI_02999 or AJKBPMOI_02112 | -
rxn08799_c0: Lysophospholipase L1 (2-acylglycerophosphotidate, n-C16:0) (periplasm) | H2O + 1-hexadecanoyl-sn-glycerol 3-phosphate <-> 2 H+ + Glycerol-3-phosphate + Palmitate | cytosol | 3.1.1.5 | AJKBPMOI_02999 or AJKBPMOI_02112 | -
rxn10262_c0: isopentadecanoyl-CDPdiacylglycerol:sn-glycerol-3-phosphate 3-phosphatidyltransferase | Glycerol-3-phosphate + CDP-1,2-diisopentadecanoylglycerol <-> CMP + Diisopentadecanoylphosphatidylglycerophosphate | cytosol | 2.7.8.5 | AJKBPMOI_01249 | -
rxn08817_c0: Lysophospholipase L2 (2-acylglycerophosphotidate, n-C12:0) | H2O + 2-dodecanoyl-sn-glycerol 3-phosphate <-> 2 H+ + Glycerol-3-phosphate + ddca | cytosol | 3.1.1.5 | AJKBPMOI_02999 or AJKBPMOI_02112 | -
rxn08796_c0: Lysophospholipase L1 (2-acylglycerophosphotidate, n-C12:0) (periplasm) | H2O + 1-dodecanoyl-sn-glycerol 3-phosphate <-> H+ + Glycerol-3-phosphate + ddca | cytosol | 3.1.1.5 | AJKBPMOI_02999 or AJKBPMOI_02112 | -
rxn08823_c0: Lysophospholipase L2 (2-acylglycerophosphotidate, n-C18:1) | H2O + 2-octadec-11-enoyl-sn-glycerol 3-phosphate <-> 2 H+ + Glycerol-3-phosphate + octadecenoate | cytosol | 3.1.1.5 | AJKBPMOI_02999 or AJKBPMOI_02112 | -
rxn08802_c0: Lysophospholipase L1 (2-acylglycerophosphotidate, n-C18:1) (periplasm) | H2O + 1-octadec-11-enoyl-sn-glycerol 3-phosphate <-> 2 H+ + Glycerol-3-phosphate + octadecenoate | cytosol | 3.1.1.5 | AJKBPMOI_02999 or AJKBPMOI_02112 | -
rxn10263_c0: anteisopentadecanoyl-CDPdiacylglycerol:sn-glycerol-3-phosphate 3-phosphatidyltransferase | Glycerol-3-phosphate + CDP-1,2-dianteisopentadecanoylglycerol <-> CMP + Dianteisopentadecanoylphosphatidylglycerophosphate | cytosol | 2.7.8.5 | AJKBPMOI_01249 | -
rxn09111_c0: Phosphatidylglycerol synthase (n-C16:0) | Glycerol-3-phosphate + CDP-1,2-dihexadecanoylglycerol <-> CMP + Phosphatidylglycerophosphate dihexadecanoyl | cytosol | 2.7.8.5 | AJKBPMOI_01249 | -
rxn09114_c0: Phosphatidylglycerol synthase (n-C18:1) | Glycerol-3-phosphate + CDP-1,2-dioctadec-11-enoylglycerol <-> CMP + Phosphatidylglycerophosphate dioctadec-11-enoyl | cytosol | 2.7.8.5 | AJKBPMOI_01249 | -
rxn08822_c0: Lysophospholipase L2 (2-acylglycerophosphotidate, n-C18:0) | H2O + 2-octadecanoyl-sn-glycerol 3-phosphate <-> 2 H+ + Glycerol-3-phosphate + ocdca | cytosol | 3.1.1.5 | AJKBPMOI_02999 or AJKBPMOI_02112 | -
rxn08801_c0: Lysophospholipase L1 (2-acylglycerophosphotidate, n-C18:0) (periplasm) | H2O + 1-octadecanoyl-sn-glycerol 3-phosphate <-> H+ + Glycerol-3-phosphate + ocdca | cytosol | 3.1.1.5 | AJKBPMOI_02999 or AJKBPMOI_02112 | -
rxn10264_c0: isohexadecanoyl-CDPdiacylglycerol:sn-glycerol-3-phosphate 3-phosphatidyltransferase | Glycerol-3-phosphate + CDP-1,2-diisohexadecanoylglycerol <-> CMP + Diisohexadecanoylphosphatidylglycerophosphate | cytosol | 2.7.8.5 | AJKBPMOI_01249 | -
rxn08821_c0: Lysophospholipase L2 (2-acylglycerophosphotidate, n-C16:1) | H2O + 2-hexadec-9-enoyl-sn-glycerol 3-phosphate <-> 2 H+ + Glycerol-3-phosphate + hexadecenoate | cytosol | 3.1.1.5 | AJKBPMOI_02999 or AJKBPMOI_02112 | -
rxn08546_c0: glycerol-3-phosphate acyltransferase (C12:0) | Glycerol-3-phosphate + Dodecanoyl-ACP -> ACP + 1-dodecanoyl-sn-glycerol 3-phosphate | cytosol | 2.3.1.15 | AJKBPMOI_01217 or AJKBPMOI_00167 | -
rxn08017_c0: acyl-[acyl-carrier-protein] synthetase  (n-C16:1) | ATP + ACP + hexadecenoate -> PPi + AMP + 2 H+ + Hexadecenoyl-ACP | cytosol | 6.2.1.20 | AJKBPMOI_01217 or AJKBPMOI_00167 | -
rxn08020_c0: laurate-[acyl-carrier-protein] ligase | ATP + ddca + ACP -> PPi + AMP + H+ + Dodecanoyl-ACP | cytosol | 6.2.1.20 | AJKBPMOI_01217 or AJKBPMOI_00167 | -
rxn08015_c0: acyl-[acyl-carrier-protein] synthetase  (n-C14:1) | ATP + ACP + tetradecenoate -> PPi + AMP + 2 H+ + Tetradecenoyl-ACP | cytosol | 6.2.1.20 | AJKBPMOI_01217 or AJKBPMOI_00167 | -
rxn08548_c0: glycerol-3-phosphate acyltransferase (C14:1) | 2 H+ + Glycerol-3-phosphate + Tetradecenoyl-ACP -> ACP + 1-tetradec-7-enoyl-sn-glycerol 3-phosphate | cytosol | 2.3.1.15 | AJKBPMOI_01217 or AJKBPMOI_00167 | -
rxn08798_c0: Lysophospholipase L1 (2-acylglycerophosphotidate, n-C14:1) (periplasm) | H2O + 1-tetradec-7-enoyl-sn-glycerol 3-phosphate -> 2 H+ + Glycerol-3-phosphate + tetradecenoate | cytosol | 3.1.1.5 | AJKBPMOI_02999 or AJKBPMOI_02112 | -
rxn09113_c0: Phosphatidylglycerol synthase (n-C18:0) | Glycerol-3-phosphate + CDP-1,2-dioctadecanoylglycerol <-> CMP + Phosphatidylglycerophosphate dioctadecanoyl | cytosol | 2.7.8.5 | AJKBPMOI_01249 | -
rxn08820_c0: Lysophospholipase L2 (2-acylglycerophosphotidate, n-C16:0) | H2O + 2-hexadecanoyl-sn-glycerol 3-phosphate <-> 2 H+ + Glycerol-3-phosphate + Palmitate | cytosol | 3.1.1.5 | AJKBPMOI_02999 or AJKBPMOI_02112 | -
rxn09110_c0: Phosphatidylglycerol synthase (n-C14:1) | Glycerol-3-phosphate + CDP-1,2-ditetradec-7-enoylglycerol <-> CMP + Phosphatidylglycerophosphate ditetradec-7-enoyl | cytosol | 2.7.8.5 | AJKBPMOI_01249 | -
rxn08818_c0: Lysophospholipase L2 (2-acylglycerophosphotidate, n-C14:0) | H2O + 2-tetradecanoyl-sn-glycerol 3-phosphate <-> 2 H+ + Glycerol-3-phosphate + Myristic acid | cytosol | 3.1.1.5 | AJKBPMOI_02999 or AJKBPMOI_02112 | -
rxn08668_c0: Glycerophosphodiester phosphodiesterase (Glycerophosphoserine) | H2O + Glycerophosphoserine <-> L-Serine + H+ + Glycerol-3-phosphate | cytosol | 3.1.4.46 | AJKBPMOI_02284 | -
rxn10260_c0: anteisoheptadecanoyl-CDPdiacylglycerol:sn-glycerol-3-phosphate 3-phosphatidyltransferase | Glycerol-3-phosphate + CDP-1,2-dianteisoheptadecanoylglycerol <-> CMP + Dianteisoheptadecanoylphosphatidylglycerophosphate | cytosol | 2.7.8.5 | AJKBPMOI_01249 | -
rxn09109_c0: Phosphatidylglycerol synthase (n-C14:0) | Glycerol-3-phosphate + CDP-1,2-ditetradecanoylglycerol <-> CMP + Phosphatidylglycerophosphate ditetradecanoyl | cytosol | 2.7.8.5 | AJKBPMOI_01249 | -
rxn10259_c0: isoheptadecanoyl-CDPdiacylglycerol:sn-glycerol-3-phosphate 3-phosphatidyltransferase | Glycerol-3-phosphate + CDP-1,2-diisoheptadecanoylglycerol <-> CMP + Diisoheptadecanoylphosphatidylglycerophosphate | cytosol | 2.7.8.5 | AJKBPMOI_01249 | -
rxn08549_c0: glycerol-3-phosphate acyltransferase (C16:0) | 2 H+ + Glycerol-3-phosphate + Palmitoyl-ACP -> ACP + 1-hexadecanoyl-sn-glycerol 3-phosphate | cytosol | 2.3.1.15 | AJKBPMOI_01217 or AJKBPMOI_00167 | -
rxn08800_c0: Lysophospholipase L1 (2-acylglycerophosphotidate, n-C16:1) (periplasm) | H2O + 1-hexadec-9-enoyl-sn-glycerol 3-phosphate <-> 2 H+ + Glycerol-3-phosphate + hexadecenoate | cytosol | 3.1.1.5 | AJKBPMOI_02999 or AJKBPMOI_02112 | -
rxn10261_c0: isotetradecanoyl-CDPdiacylglycerol:sn-glycerol-3-phosphate 3-phosphatidyltransferase | Glycerol-3-phosphate + CDP-1,2-diisotetradecanoylglycerol <-> CMP + Diisotetradecanoylphosphatidylglycerophosphate | cytosol | 2.7.8.5 | AJKBPMOI_01249 | -
rxn08797_c0: Lysophospholipase L1 (2-acylglycerophosphotidate, n-C14:0) (periplasm) | H2O + 1-tetradecanoyl-sn-glycerol 3-phosphate <-> H+ + Glycerol-3-phosphate + Myristic acid | cytosol | 3.1.1.5 | AJKBPMOI_02999 or AJKBPMOI_02112 | -
rxn09108_c0: Phosphatidylglycerol synthase (n-C12:0) | Glycerol-3-phosphate + CDP-1,2-didodecanoylglycerol <-> CMP + Phosphatidylglycerophosphate didodecanoyl | cytosol | 2.7.8.5 | AJKBPMOI_01249 | -
rxn09112_c0: Phosphatidylglycerol synthase (n-C16:1) | Glycerol-3-phosphate + CDP-1,2-dihexadec-9-enoylglycerol <-> CMP + Phosphatidylglycerophosphate dihexadec-9-enoyl | cytosol | 2.7.8.5 | AJKBPMOI_01249 | -
rxn08839_c0: Lysophospholipase L2 (2-acylglycerophosphoethanolamine, n-C14:0) | H2O + 2-Acyl-sn-glycero-3-phosphoethanolamine tetradecanoyl <-> H+ + Glycerophosphoethanolamine + Myristic acid | cytosol | 3.1.1.5 | AJKBPMOI_02999 or AJKBPMOI_02112 | -
rxn08844_c0: Lysophospholipase L2 (2-acylglycerophosphoethanolamine, n-C18:1) | H2O + 2-Acyl-sn-glycero-3-phosphoethanolamine octadec-11-enoyl <-> H+ + Glycerophosphoethanolamine + octadecenoate | cytosol | 3.1.1.5 | AJKBPMOI_02999 or AJKBPMOI_02112 | -
rxn08843_c0: Lysophospholipase L2 (2-acylglycerophosphoethanolamine, n-C18:0) | H2O + 2-Acyl-sn-glycero-3-phosphoethanolamine (n-C18:0) <-> H+ + Glycerophosphoethanolamine + ocdca | cytosol | 3.1.1.5 | AJKBPMOI_02999 or AJKBPMOI_02112 | -
rxn08804_c0: Lysophospholipase L1 (2-acylglycerophosphoethanolamine, n-C14:0) (periplasm) | H2O + 1-Acyl-sn-glycero-3-phosphoethanolamine tetradecanoyl <-> H+ + Glycerophosphoethanolamine + Myristic acid | cytosol | 3.1.1.5 | AJKBPMOI_02999 or AJKBPMOI_02112 | -
rxn08803_c0: Lysophospholipase L1 (2-acylglycerophosphoethanolamine, n-C12:0) (periplasm) | H2O + 1-Acyl-sn-glycero-3-phosphoethanolamine dodecanoyl <-> H+ + Glycerophosphoethanolamine + ddca | cytosol | 3.1.1.5 | AJKBPMOI_02999 or AJKBPMOI_02112 | -
rxn08806_c0: Lysophospholipase L1 (2-acylglycerophosphoethanolamine, n-C16:0) (periplasm) | H2O + 1-Acyl-sn-glycero-3-phosphoethanolamine hexadecanoyl <-> H+ + Palmitate + Glycerophosphoethanolamine | cytosol | 3.1.1.5 | AJKBPMOI_02999 or AJKBPMOI_02112 | -
rxn08813_c0: Lysophospholipase L1 (2-acylglycerophosphoglycerol, n-C16:0) (periplasm) | H2O + 1-Acyl-sn-glycero-3-phosphoglycerol hexadecanoyl <-> H+ + Palmitate + Glycerophosphoglycerol | cytosol | 3.1.1.5 | AJKBPMOI_02999 or AJKBPMOI_02112 | -
rxn08848_c0: Lysophospholipase L2 (2-acylglycerophosphoglycerol, n-C16:0) | H2O + 2-Acyl-sn-glycero-3-phosphoglycerol hexadecanoyl <-> H+ + Palmitate + Glycerophosphoglycerol | cytosol | 3.1.1.5 | AJKBPMOI_02999 or AJKBPMOI_02112 | -
rxn08669_c0: Glycerophosphodiester phosphodiesterase (Glycerophosphoglycerol) | H2O + Glycerophosphoglycerol -> H+ + Glycerol-3-phosphate + Glycerol | cytosol | 3.1.4.46 | AJKBPMOI_02284 | -
rxn08814_c0: Lysophospholipase L1 (2-acylglycerophosphoglycerol, n-C16:1) (periplasm) | H2O + 1-Acyl-sn-glycero-3-phosphoglycerol hexadec-9-enoyl <-> H+ + Glycerophosphoglycerol + hexadecenoate | cytosol | 3.1.1.5 | AJKBPMOI_02999 or AJKBPMOI_02112 | -
rxn08845_c0: Lysophospholipase L2 (2-acylglycerophosphoglycerol, n-C12:0) | H2O + 2-Acyl-sn-glycero-3-phosphoglycerol dodecanoyl <-> H+ + ddca + Glycerophosphoglycerol | cytosol | 3.1.1.5 | AJKBPMOI_02999 or AJKBPMOI_02112 | -
rxn08810_c0: Lysophospholipase L1 (2-acylglycerophosphoglycerol, n-C12:0) (periplasm) | H2O + 1-Acyl-sn-glycero-3-phosphoglycerol dodecanoyl <-> H+ + ddca + Glycerophosphoglycerol | cytosol | 3.1.1.5 | AJKBPMOI_02999 or AJKBPMOI_02112 | -
rxn08815_c0: Lysophospholipase L1 (2-acylglycerophosphoglycerol, n-C18:0) (periplasm) | H2O + 1-Acyl-sn-glycero-3-phosphoglycerol octadecanoyl <-> H+ + ocdca + Glycerophosphoglycerol | cytosol | 3.1.1.5 | AJKBPMOI_02999 or AJKBPMOI_02112 | -
rxn08850_c0: Lysophospholipase L2 (2-acylglycerophosphoglycerol, n-C18:0) | H2O + 2-Acyl-sn-glycero-3-phosphoglycerol octadecanoyl <-> H+ + ocdca + Glycerophosphoglycerol | cytosol | 3.1.1.5 | AJKBPMOI_02999 or AJKBPMOI_02112 | -
rxn08812_c0: Lysophospholipase L1 (2-acylglycerophosphoglycerol, n-C14:1) (periplasm) | H2O + 1-Acyl-sn-glycero-3-phosphoglycerol tetradec-7-enoyl <-> H+ + Glycerophosphoglycerol + tetradecenoate | cytosol | 3.1.1.5 | AJKBPMOI_02999 or AJKBPMOI_02112 | -
rxn08846_c0: Lysophospholipase L2 (2-acylglycerophosphoglycerol, n-C14:0) | H2O + 2-Acyl-sn-glycero-3-phosphoglycerol tetradecanoyl <-> H+ + Glycerophosphoglycerol + Myristic acid | cytosol | 3.1.1.5 | AJKBPMOI_02999 or AJKBPMOI_02112 | -
rxn08851_c0: Lysophospholipase L2 (2-acylglycerophosphoglycerol, n-C18:1) | H2O + 2-Acyl-sn-glycero-3-phosphoglycerol octadec-11-enoyl <-> H+ + Glycerophosphoglycerol + octadecenoate | cytosol | 3.1.1.5 | AJKBPMOI_02999 or AJKBPMOI_02112 | -
rxn08811_c0: Lysophospholipase L1 (2-acylglycerophosphoglycerol, n-C14:0) (periplasm) | H2O + 1-Acyl-sn-glycero-3-phosphoglycerol tetradecanoyl <-> H+ + Glycerophosphoglycerol + Myristic acid | cytosol | 3.1.1.5 | AJKBPMOI_02999 or AJKBPMOI_02112 | -
rxn08816_c0: Lysophospholipase L1 (2-acylglycerophosphoglycerol, n-C18:1) (periplasm) | H2O + 1-Acyl-sn-glycero-3-phosphoglycerol octadec-11-enoyl <-> H+ + Glycerophosphoglycerol + octadecenoate | cytosol | 3.1.1.5 | AJKBPMOI_02999 or AJKBPMOI_02112 | -
rxn08849_c0: Lysophospholipase L2 (2-acylglycerophosphoglycerol, n-C16:1) | H2O + 2-Acyl-sn-glycero-3-phosphoglycerol hexadec-9-enoyl <-> H+ + Glycerophosphoglycerol + hexadecenoate | cytosol | 3.1.1.5 | AJKBPMOI_02999 or AJKBPMOI_02112 | -
rxn09450_c0: fatty-acid--CoA ligase (hexadecenoate), peroxisomal | ATP + CoA + hexadecenoate -> PPi + AMP + Hexadecenoyl-CoA | cytosol | - | AJKBPMOI_01428 | -
rxn08842_c0: Lysophospholipase L2 (2-acylglycerophosphoethanolamine, n-C16:1) | H2O + 2-Acyl-sn-glycero-3-phosphoethanolamine hexadec-9-enoyl <-> H+ + Glycerophosphoethanolamine + hexadecenoate | cytosol | 3.1.1.5 | AJKBPMOI_02999 or AJKBPMOI_02112 | -
rxn08805_c0: Lysophospholipase L1 (2-acylglycerophosphoethanolamine, n-C14:1) (periplasm) | H2O + 1-Acyl-sn-glycero-3-phosphoethanolamine tetradec-7-enoyl <-> H+ + Glycerophosphoethanolamine + tetradecenoate | cytosol | 3.1.1.5 | AJKBPMOI_02999 or AJKBPMOI_02112 | -
rxn09448_c0: fatty-acid--CoA ligase (octadecenoate) | ATP + CoA + octadecenoate -> PPi + AMP + Octadecenoyl-CoA | cytosol | - | AJKBPMOI_01428 | -
rxn08084_c0: 1-tetradecanoyl-sn-glycerol 3-phosphate O-acyltransferase (n-C14:0) | H+ + Myristoyl-ACP + 1-tetradecanoyl-sn-glycerol 3-phosphate -> ACP + 1,2-ditetradecanoyl-sn-glycerol 3-phosphate | cytosol | 2.3.1.51 | AJKBPMOI_02029 or AJKBPMOI_02450 | -